Lactobacillus casei strain W14 (Tjmoutinho/Lactobacillus): One carbon pool by folate
Organism: Lacticaseibacillus casei
11 reactions and 7 genes.
The model file names no subsystems; reactions are grouped by the subsystem or pathway that their identifiers have in BiGG, VMH, KEGG or MetaCyc, so a group may be only a fragment of its pathway.

1. 5-methyltetrahydrofolate:NADP+ oxidoreductase (rxn00910_c), EC 1.5.1.20
   NADP + 5-Methyltetrahydrofolate ⇌ NADPH + H+ + 5-10-Methylenetetrahydrofolate  (cytosol)
   Genes: 1582__SBML_DOTVSBML_DOT__peg_._1243

2. 5,10-methylenetetrahydrofolate:NADP+ oxidoreductase (rxn00907_c), EC 1.5.1.5
   NADP + 5-10-Methylenetetrahydrofolate ⇌ NADPH + 5-10-Methenyltetrahydrofolate  (cytosol)
   Genes: 1582__SBML_DOTVSBML_DOT__peg_._887 and 1582__SBML_DOTVSBML_DOT__peg_._887

3. 5,10-Methenyltetrahydrofolate 5-hydrolase(decyclizing) (rxn01211_c), EC 3.5.4.9
   H2O + 5-10-Methenyltetrahydrofolate ⇌ H+ + 10-Formyltetrahydrofolate  (cytosol)
   Genes: 1582__SBML_DOTVSBML_DOT__peg_._335 or (1582__SBML_DOTVSBML_DOT__peg_._887 and 1582__SBML_DOTVSBML_DOT__peg_._887)

4. Formate:tetrahydrofolate ligase (ADP-forming) (rxn00690_c), EC 6.3.4.3
   ATP + Formate + Tetrahydrofolate ⇌ ADP + Phosphate + 10-Formyltetrahydrofolate  (cytosol)
   Genes: 1582__SBML_DOTVSBML_DOT__peg_._335

5. rxn03005 (rxn03005_c), EC 2.1.2.2
   2 H+ + Tetrahydrofolate + N-Formyl-GAR ⇌ H2O + 5-10-Methenyltetrahydrofolate + GAR  (cytosol)
   Genes: 1582__SBML_DOTVSBML_DOT__peg_._778

6. S-Aminomethyldihydrolipoylprotein:(6S)-tetrahydrofolate aminomethyltransferase (ammonia-forming) (rxn01652_c), EC 2.1.2.10
   H2O + 5-10-Methenyltetrahydrofolate ⇌ H+ + 5-Formyltetrahydrofolate  (cytosol)
   Genes: 1582__SBML_DOTVSBML_DOT__peg_._778

7. 5-Formyltetrahydrofolate:L-glutamate N-formiminotransferase (rxn02283_c), EC 2.1.2.5
   L-Glutamate + 5-Formyltetrahydrofolate ⇌ H+ + Tetrahydrofolate + N-Formyl-L-glutamate  (cytosol)
   Genes: 1582__SBML_DOTVSBML_DOT__peg_._901

8. 5,6,7,8-Tetrahydrofolate:NADP+ oxidoreductase (rxn00686_c), EC 1.5.1.3
   NADP + Tetrahydrofolate ⇌ NADPH + H+ + Dihydrofolate  (cytosol)
   Genes: 1582__SBML_DOTVSBML_DOT__peg_._254

9. Dihydrofolate:NADP+ oxidoreductase (rxn01602_c), EC 1.5.1.3
   NADP + Dihydrofolate ⇌ NADPH + H+ + Folate  (cytosol)
   Genes: 1582__SBML_DOTVSBML_DOT__peg_._254

10. 5-Formyltetrahydrofolate cyclo-ligase (ADP-forming) (rxn01653_c), EC 6.3.3.2
   ATP + 5-Formyltetrahydrofolate → ADP + Phosphate + 5-10-Methenyltetrahydrofolate  (cytosol)
   Genes: 1582__SBML_DOTVSBML_DOT__peg_._1365

11. 5-methyltetrahydrofolate:NAD+ oxidoreductase (rxn04954_c), EC 1.5.1.20
   NAD + 5-Methyltetrahydrofolate ⇌ NADH + H+ + 5-10-Methylenetetrahydrofolate  (cytosol)
   Genes: 1582__SBML_DOTVSBML_DOT__peg_._1243